One subsystem of iHol (Cecilio8422/iHol_GSMM), a genome-scale metabolic model of an organism or community that the file does not name: 14 reactions and 18 genes.

1. hexokinase (D-glucose:ATP), EC 2.7.1.1, 2.7.1.2
   ATP + D-Glucose → ADP + D-Glucose 6-phosphate + H+  (boundary)
   Genes: RBRH_01407

2. glucose-6-phosphate isomerase, EC 5.3.1.9
   D-Glucose 6-phosphate ⇌ D-Fructose 6-phosphate  (boundary)
   Genes: RBRH_01609

3. fructose-bisphosphatase, EC 3.1.3.11
   D-Fructose 1,6-bisphosphate + H2O → D-Fructose 6-phosphate + Phosphate  (boundary)
   Genes: RBRH_00086

4. fructose-bisphosphate aldolase, EC 4.1.2.13
   D-Fructose 1,6-bisphosphate ⇌ Dihydroxyacetone phosphate + Glyceraldehyde 3-phosphate  (boundary)
   Genes: RBRH_01310

5. triose-phosphate isomerase, EC 5.3.1.1
   Dihydroxyacetone phosphate ⇌ Glyceraldehyde 3-phosphate  (boundary)
   Genes: RBRH_02522

6. glyceraldehyde-3-phosphate dehydrogenase, EC 1.2.1.12, 1.2.1.59
   Glyceraldehyde 3-phosphate + Nicotinamide adenine dinucleotide + Phosphate ⇌ 3-Phospho-D-glyceroyl phosphate + H+ + Nicotinamide adenine dinucleotide - reduced  (boundary)
   Genes: RBRH_03186

7. phosphoglycerate kinase, EC 2.7.2.3
   3-Phospho-D-glycerate + ATP ⇌ 3-Phospho-D-glyceroyl phosphate + ADP  (boundary)
   Genes: RBRH_01314

8. enolase, EC 4.2.1.11
   D-Glycerate 2-phosphate ⇌ H2O + Phosphoenolpyruvate  (boundary)
   Genes: RBRH_03848

9. pyruvate kinase, EC 2.7.1.40
   ADP + H+ + Phosphoenolpyruvate → ATP + Pyruvate  (boundary)
   Genes: RBRH_01311

10. phosphoenolpyruvate synthase, EC 2.7.9.2
   ATP + H2O + Pyruvate → AMP + 2 H+ + Phosphoenolpyruvate + Phosphate  (boundary)
   Genes: RBRH_00043

11. pyruvate dehydrogenase, EC 1.2.1, 1.2.1.51, 1.2.4.1
   Coenzyme A + Nicotinamide adenine dinucleotide + Pyruvate → Acetyl-CoA + CO2 + Nicotinamide adenine dinucleotide - reduced  (boundary)
   Genes: RBRH_03816 and (RBRH_03513 or RBRH_03817) and (RBRH_03621 or RBRH_03818)

12. phosphoglycerate mutase, EC 5.4.2.1, 5.4.2.11, 5.4.2.12
   D-Glycerate 2-phosphate ⇌ 3-Phospho-D-glycerate  (boundary)
   Genes: RBRH_02197

13. glucose-1-phosphate adenylyltransferase, EC 2.7.7.27
   ATP + D-Glucose 1-phosphate + H+ → ADPglucose + Diphosphate  (boundary)
   Genes: RBRH_02488

14. glycogen synthase (ADPGlc), EC 2.4.1.21
   ADPglucose → ADP + Glycogen C6H10O5 + H+  (boundary)
   Genes: RBRH_02984

Genes: RBRH_03186, RBRH_01407, RBRH_01311, RBRH_01314, RBRH_00043, RBRH_00086, RBRH_01310, RBRH_03848, RBRH_02522, RBRH_01609, RBRH_02197, RBRH_03816, RBRH_03513, RBRH_03817, RBRH_03621, RBRH_03818, RBRH_02488, RBRH_02984

Subsystem: Glycolysis/Gluconeogenesis